Phenylalanine metabolism in [Eubacterium] sp. CAG:274 (metagenomic species pangenome msp_0431)
Subsystem of Gut microbiome atlas model msp_0431, a genome-scale metabolic model of [Eubacterium] sp. CAG:274 (metagenomic species pangenome msp_0431). It holds 11 reactions.
The model file names no subsystems; reactions are grouped by the subsystem or pathway that their identifiers have in BiGG, VMH, KEGG or MetaCyc, so a group may be only a fragment of its pathway.

1. acetaldehyde:NAD+ oxidoreductase (CoA-acetylating), EC 1.2.1.10
   NAD + CoA + Acetaldehyde -> NADH + Acetyl-CoA + H+  (cytosol)

2. L-Phenylalanine:2-oxoglutarate aminotransferase, EC 2.6.1.1, 2.6.1.1, 2.6.1.9, 2.6.1.5, 2.6.1.57, 2.6.1.58, 2.6.1.9
   2-Oxoglutarate + L-Phenylalanine <-> L-Glutamate + Phenylpyruvate  (cytosol)

3. Phenylpyruvate:oxygen oxidoreductase (hydroxylating,decarboxylating), EC 1.13.11.27
   O2 + Phenylpyruvate -> CO2 + 2-Hydroxyphenylacetate  (cytosol)

4. D-Phenylalanine:2-oxoglutarate aminotransferase, EC 2.6.1.21
   2-Oxoglutarate + D-Phenylalanine <-> Phenylpyruvate + D-Glutamate  (cytosol)

5. 4-hydroxy-2-oxopentanoate pyruvate-lyase, EC 4.1.3.39
   Pyruvate + Acetaldehyde <-> 4-Hydroxy-2-oxovalerate  (cytosol)

6. Succinyl-CoA:acetyl-CoA C-acyltransferase, EC 2.3.1.16, 2.3.1.174
   CoA + 3-Oxoadipyl-CoA -> Acetyl-CoA + Succinyl-CoA  (cytosol)

7. Phenylpyruvate keto-enol-isomerase, EC 5.3.2.1
   enol-Phenylpyruvate -> Phenylpyruvate  (cytosol)

8. S-Adenosyl-L-methionine:caffeoyl-CoA 3-O-methyltransferase, EC 2.1.1.104
   S-Adenosyl-L-methionine + Caffeoyl-CoA -> S-Adenosyl-homocysteine + H+ + Feruloyl-CoA  (cytosol)

9. 2-phenylacetamide amidohydrolase, EC 3.5.1.4
   H2O + H+ + 2-Phenylacetamide <-> NH3 + PACT  (cytosol)

10. (S)-3-hydroxyacyl-CoA:NAD+ oxidoreductase, EC 1.1.1.35
   NADH + H+ + 3-Oxoadipyl-CoA -> NAD + (3S)-3-Hydroxyadipyl-CoA  (cytosol)

11. (3S)-3-hydroxyacyl-CoA hydro-lyase, EC 4.2.1.17
   H2O + 5-Carboxy-2-pentenoyl-CoA -> (3S)-3-Hydroxyadipyl-CoA  (cytosol)